E3R01 (sirno/niche_expansion_data): Transport, Outer Membrane Porin
Organism: an organism or community that the file does not name
80 reactions and 3 genes.
The model file names no subsystems; reactions are grouped by the subsystem or pathway that their identifiers have in BiGG, VMH, KEGG or MetaCyc, so a group may be only a fragment of its pathway.

1. LalaDgluMdap (tripeptide) transport via diffusion (extracellular to periplasm) (3PEPTtex)
   L-alanine-D-glutamate-meso-2,6-diaminoheptanedioate [extracellular space] ⇌ L-alanine-D-glutamate-meso-2,6-diaminoheptanedioate [periplasm]

2. 4-hydroxy-benzyl alcohol transport via diffusion (extracellular to periplasm) (4HBAtex)
   4-Hydroxy-benzyl alcohol [extracellular space] ⇌ 4-Hydroxy-benzyl alcohol [periplasm]
   Genes: SEED_fig_6666666_289140_peg_2975 or SEED_fig_6666666_289140_peg_731

3. LalaDgluMdapDala (pentapeptide) transport via diffusion (extracellular to periplasm) (4PEPTtex)
   L-alanine-D-glutamate-meso-2,6-diaminoheptanedioate-D-alanine [extracellular space] ⇌ L-alanine-D-glutamate-meso-2,6-diaminoheptanedioate-D-alanine [periplasm]

4. Acetate transport via diffusion (extracellular to periplasm) (ACtex)
   Acetate [extracellular space] ⇌ Acetate [periplasm]
   Genes: SEED_fig_6666666_289140_peg_2975 or SEED_fig_6666666_289140_peg_731

5. D-alanyl-D-alanine (DalaDala) transport via diffusion (extracellular to periplasm) (ALAALAtex)
   D-Alanyl-D-alanine [extracellular space] ⇌ D-Alanyl-D-alanine [periplasm]

6. GlcNAc-anhMurNAc transport via diffusion (extracellular to periplasm) (ANHGMtex)
   N-Acetyl-D-glucosamine(anhydrous)N-Acetylmuramic acid [extracellular space] ⇌ N-Acetyl-D-glucosamine(anhydrous)N-Acetylmuramic acid [periplasm]

7. Arsenite transport via diffusion (extracellular to periplasm) (ASO3tex)
   Arsenite [extracellular space] ⇌ Arsenite [periplasm]

8. L-aspartate transport via diffusion (extracellular to periplasm) (ASPtex)
   L-Aspartate [extracellular space] ⇌ L-Aspartate [periplasm]

9. Butanesulfonate transport via diffusion (extracellular to periplasm) (BUTSO3tex)
   Butanesulfonate [extracellular space] ⇌ Butanesulfonate [periplasm]
   Genes: SEED_fig_6666666_289140_peg_2975 or SEED_fig_6666666_289140_peg_731

10. Butyrate transport via diffusion (extracellular to periplasm) (BUTtex)
   Butyrate (n-C4:0) [extracellular space] ⇌ Butyrate (n-C4:0) [periplasm]
   Genes: SEED_fig_6666666_289140_peg_2975 or SEED_fig_6666666_289140_peg_731

11. Calcium (Ca+2) transport via diffusion (extracellular to periplasm) (CA2tex), EC 3.6.3.8
   Calcium [extracellular space] ⇌ Calcium [periplasm]
   Genes: SEED_fig_6666666_289140_peg_2975 or SEED_fig_6666666_289140_peg_731

12. Cadmium (Cd+2) transport via diffusion (extracellular to periplasm) (CD2tex)
   Cadmium [extracellular space] ⇌ Cadmium [periplasm]
   Genes: SEED_fig_6666666_289140_peg_2975 or SEED_fig_6666666_289140_peg_731

13. Chloride (Cl-1) transport via diffusion (extracellular to periplasm) (CLtex)
   Chloride [extracellular space] ⇌ Chloride [periplasm]
   Genes: SEED_fig_6666666_289140_peg_2975 or SEED_fig_6666666_289140_peg_731

14. CO2 transport via diffusion (extracellular to periplasm) (CO2tex)
   CO2 [extracellular space] ⇌ CO2 [periplasm]
   Genes: SEED_fig_6666666_289140_peg_2975 or SEED_fig_6666666_289140_peg_731

15. Cobalt (Co+2) transport via diffusion (extracellular to periplasm) (COBALT2tex)
   Co2+ [extracellular space] ⇌ Co2+ [periplasm]
   Genes: SEED_fig_6666666_289140_peg_2975 or SEED_fig_6666666_289140_peg_731

16. L-carnitine transport via diffusion (extracellular to periplasm) (CRNtex)
   L-Carnitine [extracellular space] ⇌ L-Carnitine [periplasm]

17. Copper (Cu+2) transport via diffusion (extracellular to periplasm) (CU2tex)
   Cu2+ [extracellular space] ⇌ Cu2+ [periplasm]
   Genes: SEED_fig_6666666_289140_peg_2975 or SEED_fig_6666666_289140_peg_731

18. L-cysteine transport via diffusion (extracellular to periplasm) (CYStex)
   L-Cysteine [extracellular space] ⇌ L-Cysteine [periplasm]

19. D-Alanine transport via diffusion (extracellular to periplasm) (DALAtex)
   D-Alanine [extracellular space] ⇌ D-Alanine [periplasm]

20. Decanoate transport via diffusion (extracellular to periplasm) (DCAtex)
   Decanoate (n-C10:0) [extracellular space] ⇌ Decanoate (n-C10:0) [periplasm]

21. Ethanolamine transport via diffusion (extracellular) (ETHAtex)
   Ethanolamine [extracellular space] ⇌ Ethanolamine [periplasm]

22. Ethanesulfonate transport via diffusion (extracellular to periplasm) (ETHSO3tex)
   Ethanesulfonate [extracellular space] ⇌ Ethanesulfonate [periplasm]
   Genes: SEED_fig_6666666_289140_peg_2975 or SEED_fig_6666666_289140_peg_731

23. Ethanol transport via diffusion (extracellular to periplasm) (ETOHtex)
   Ethanol [extracellular space] ⇌ Ethanol [periplasm]
   Genes: SEED_fig_6666666_289140_peg_2975 or SEED_fig_6666666_289140_peg_731

24. Iron (II) transport via diffusion (extracellular to periplasm) (FE2tex)
   Fe2+ [extracellular space] ⇌ Fe2+ [periplasm]
   Genes: SEED_fig_6666666_289140_peg_2975 or SEED_fig_6666666_289140_peg_731

25. Iron (III) transport via diffusion (extracellular to periplasm) (FE3tex)
   Fe3+ [extracellular space] ⇌ Fe3+ [periplasm]
   Genes: SEED_fig_6666666_289140_peg_2975 or SEED_fig_6666666_289140_peg_731

26. Formate transport via diffusion (extracellular to periplasm) (FORtex)
   Formate [extracellular space] ⇌ Formate [periplasm]
   Genes: SEED_fig_6666666_289140_peg_2975 or SEED_fig_6666666_289140_peg_731

27. Glycero-3-phosphocholine transport via diffusion (extracellular to periplasm) (G3PCtex)
   Sn-Glycero-3-phosphocholine [extracellular space] ⇌ Sn-Glycero-3-phosphocholine [periplasm]

28. Glycero-3-phosphoethanolamine transport via diffusion (extracellular to periplasm) (G3PEtex)
   Sn-Glycero-3-phosphoethanolamine [extracellular space] ⇌ Sn-Glycero-3-phosphoethanolamine [periplasm]

29. Glycero-3-phospho-1-inositol transport via diffusion (extracellular to periplasm) (G3PItex)
   Sn-Glycero-3-phospho-1-inositol [extracellular space] ⇌ Sn-Glycero-3-phospho-1-inositol [periplasm]

30. Glycerophosphserine transport via diffusion (extracellular to periplasm) (G3PStex)
   Glycerophosphoserine [extracellular space] ⇌ Glycerophosphoserine [periplasm]

31. D-galacturonate transport via diffusion (extracellular to periplasm) (GALURtex)
   D-Galacturonate [extracellular space] ⇌ D-Galacturonate [periplasm]
   Genes: SEED_fig_6666666_289140_peg_2975 or SEED_fig_6666666_289140_peg_731

32. Gamma-butyrobetaine transport via diffusion (extracellular to periplasm) (GBBTNtex)
   Gamma-butyrobetaine [extracellular space] ⇌ Gamma-butyrobetaine [periplasm]

33. D-glucuronat transport via diffusion (extracellular to periplasm) (GLCURtex)
   D-Glucuronate [extracellular space] ⇌ D-Glucuronate [periplasm]
   Genes: SEED_fig_6666666_289140_peg_2975 or SEED_fig_6666666_289140_peg_731

34. L-glutamine transport via diffusion (extracellular to periplasm) (GLNtex)
   L-Glutamine [extracellular space] ⇌ L-Glutamine [periplasm]

35. Glycine betaine transport via diffusion (extracellular to periplasm) (GLYBtex)
   Glycine betaine [extracellular space] ⇌ Glycine betaine [periplasm]

36. Glycerol transport via diffusion (extracellular to periplasm) (GLYCtex)
   Glycerol [extracellular space] ⇌ Glycerol [periplasm]
   Genes: SEED_fig_6666666_289140_peg_2975 or SEED_fig_6666666_289140_peg_731

37. H2O transport via diffusion (extracellular to periplasm) (H2Otex)
   H2O [extracellular space] ⇌ H2O [periplasm]
   Genes: SEED_fig_6666666_289140_peg_1709 or SEED_fig_6666666_289140_peg_2975 or SEED_fig_6666666_289140_peg_731 (can also be spontaneous)

38. Hydrogen transport via diffusion (extracellular to periplasm) (H2tex)
   H2 [extracellular space] ⇌ H2 [periplasm]
   Genes: SEED_fig_6666666_289140_peg_2975 or SEED_fig_6666666_289140_peg_731

39. Proton transport via diffusion (extracellular to periplasm) (Htex)
   H+ [extracellular space] ⇌ H+ [periplasm]
   Genes: SEED_fig_6666666_289140_peg_2975 or SEED_fig_6666666_289140_peg_731

40. Hypoxanthine transport via diffusion (extracellular to periplasm) (HYXNtex)
   Hypoxanthine [extracellular space] ⇌ Hypoxanthine [periplasm]
   Genes: SEED_fig_6666666_289140_peg_2975 or SEED_fig_6666666_289140_peg_731

41. L-isoleucine transport via diffusion (extracellular to periplasm) (ILEtex)
   L-Isoleucine [extracellular space] ⇌ L-Isoleucine [periplasm]
   Genes: SEED_fig_6666666_289140_peg_2975 or SEED_fig_6666666_289140_peg_731

42. Isethionate transport via diffusion (extracellular to periplasm) (ISETACtex)
   Isethionic acid [extracellular space] ⇌ Isethionic acid [periplasm]
   Genes: SEED_fig_6666666_289140_peg_2975 or SEED_fig_6666666_289140_peg_731

43. Potassium transport via diffusion (extracellular to periplasm) (Ktex)
   Potassium [extracellular space] ⇌ Potassium [periplasm]
   Genes: SEED_fig_6666666_289140_peg_2975 or SEED_fig_6666666_289140_peg_731

44. L-alanyl-D-glutamate transport via diffusion (extracellular to periplasm) (LALADGLUtex)
   L-alanine-D-glutamate [extracellular space] ⇌ L-alanine-D-glutamate [periplasm]

45. L-alanyl-L-glutamate transport via diffusion (extracellular to periplasm) (LALALGLUtex)
   L-alanine-L-glutamate [extracellular space] ⇌ L-alanine-L-glutamate [periplasm]

46. L-leucine transport via diffusion (extracellular to periplasm) (LEUtex)
   L-Leucine [extracellular space] ⇌ L-Leucine [periplasm]
   Genes: SEED_fig_6666666_289140_peg_2975 or SEED_fig_6666666_289140_peg_731

47. L-lysine transport via diffusion (extracellular to periplasm) (LYStex)
   L-Lysine [extracellular space] ⇌ L-Lysine [periplasm]
   Genes: SEED_fig_6666666_289140_peg_2975 or SEED_fig_6666666_289140_peg_731

48. Methanol transport via diffusion (extracellular to periplasm) (MEOHtex)
   Methanol [extracellular space] ⇌ Methanol [periplasm]
   Genes: SEED_fig_6666666_289140_peg_2975 or SEED_fig_6666666_289140_peg_731

49. Magnesium (Mg+2) transport via diffusion (extracellular to periplasm) (MG2tex)
   Magnesium [extracellular space] ⇌ Magnesium [periplasm]
   Genes: SEED_fig_6666666_289140_peg_2975 or SEED_fig_6666666_289140_peg_731

50. Manganese (Mn+2) transport via diffusion (extracellular to periplasm) (MNtex)
   Mn2+ [extracellular space] ⇌ Mn2+ [periplasm]
   Genes: SEED_fig_6666666_289140_peg_2975 or SEED_fig_6666666_289140_peg_731

51. Molybdate transport via diffusion (extracellular to periplasm) (MOBDtex)
   Molybdate [extracellular space] ⇌ Molybdate [periplasm]
   Genes: SEED_fig_6666666_289140_peg_2975 or SEED_fig_6666666_289140_peg_731

52. Methanesulfonate transport via diffusion (extracellular to periplasm) (MSO3tex)
   Methanesulfonate [extracellular space] ⇌ Methanesulfonate [periplasm]
   Genes: SEED_fig_6666666_289140_peg_2975 or SEED_fig_6666666_289140_peg_731

53. Nitrious oxide transport via diffusion (extracellular to periplasm) (N2Otex)
   Nitrous oxide [extracellular space] ⇌ Nitrous oxide [periplasm]

54. Sodium transport via diffusion (extracellular to periplasm) (NAtex)
   Sodium [extracellular space] ⇌ Sodium [periplasm]
   Genes: SEED_fig_6666666_289140_peg_2975 or SEED_fig_6666666_289140_peg_731

55. Ammonia transport via diffusion (extracellular to periplasm) (NH4tex)
   Ammonium [extracellular space] ⇌ Ammonium [periplasm]
   Genes: SEED_fig_6666666_289140_peg_2975 or SEED_fig_6666666_289140_peg_731 (can also be spontaneous)

56. Nickel transport via diffusion (extracellular to periplasm) (NI2tex)
   Nickel [extracellular space] ⇌ Nickel [periplasm]
   Genes: SEED_fig_6666666_289140_peg_2975 or SEED_fig_6666666_289140_peg_731

57. NMN transport via diffusion (extracellular to periplasm) (NMNtex)
   NMN [extracellular space] ⇌ NMN [periplasm]

58. Nitrite transport via diffusion (extracellular to periplasm) (NO2tex)
   Nitrite [extracellular space] ⇌ Nitrite [periplasm]
   Genes: SEED_fig_6666666_289140_peg_2975 or SEED_fig_6666666_289140_peg_731

59. Nitrate transport via diffusion (extracellular to periplasm) (NO3tex)
   Nitrate [extracellular space] ⇌ Nitrate [periplasm]
   Genes: SEED_fig_6666666_289140_peg_2975 or SEED_fig_6666666_289140_peg_731

60. Octanoate transport via diffusion (extracellular to periplasm) (OCTAtex)
   Octanoate (n-C8:0) [extracellular space] ⇌ Octanoate (n-C8:0) [periplasm]

61. Phosphate transport via diffusion (extracellular to periplasm) (PItex)
   Phosphate [extracellular space] ⇌ Phosphate [periplasm]
   Genes: SEED_fig_6666666_289140_peg_2975 or SEED_fig_6666666_289140_peg_731

62. Propionate transport via diffusion (PPAtex)
   Propionate (n-C3:0) [extracellular space] ⇌ Propionate (n-C3:0) [periplasm]
   Genes: SEED_fig_6666666_289140_peg_2975 or SEED_fig_6666666_289140_peg_731

63. L-Prolinylglycine transport via diffusion (extracellular to periplasm) (PROGLYtex)
   L-Prolinylglycine [extracellular space] ⇌ L-Prolinylglycine [periplasm]

64. L-proline transport via diffusion (extracellular to periplasm) (PROtex)
   L-Proline [extracellular space] ⇌ L-Proline [periplasm]

65. Putrescine transport via diffusion (extracellular to periplasm) (PTRCtex)
   Putrescine [extracellular space] ⇌ Putrescine [periplasm]

66. Pyridoxamine transport via diffusion (extracellular) (PYDAMtex)
   Pyridoxamine [extracellular space] ⇌ Pyridoxamine [periplasm]

67. Pyruvate transport via diffusion (extracellular to periplasm) (PYRtex)
   Pyruvate [extracellular space] ⇌ Pyruvate [periplasm]
   Genes: SEED_fig_6666666_289140_peg_2975 or SEED_fig_6666666_289140_peg_731

68. Ribose transport via diffusion (extracellular to periplasm) (RIBtex)
   D-Ribose [extracellular space] ⇌ D-Ribose [periplasm]

69. Salmochelin SX via diffusion extracellular to periplasm (SALCHSXtex)
   Salmochelin-SX [extracellular space] ⇌ Salmochelin-SX [periplasm]

70. Sulfite transport via diffusion (extracellular to periplasm) (SO3tex)
   Sulfite [extracellular space] ⇌ Sulfite [periplasm]
   Genes: SEED_fig_6666666_289140_peg_2975 or SEED_fig_6666666_289140_peg_731

71. Sulfate transport via diffusion (extracellular to periplasm) (SO4tex)
   Sulfate [extracellular space] ⇌ Sulfate [periplasm]
   Genes: SEED_fig_6666666_289140_peg_2975 or SEED_fig_6666666_289140_peg_731

72. Spermidine transport via diffusion (extracellular to periplasm) (SPMDtex)
   Spermidine [extracellular space] ⇌ Spermidine [periplasm]

73. Sulfoaceate transport via diffusion (extracellular to periplasm) (SULFACtex)
   Sulfoacetate [extracellular space] ⇌ Sulfoacetate [periplasm]
   Genes: SEED_fig_6666666_289140_peg_2975 or SEED_fig_6666666_289140_peg_731

74. D-tartrate transport via diffusion (extracellular to periplasm) (TARTRDtex)
   D-tartrate [extracellular space] ⇌ D-tartrate [periplasm]

75. Taurine transport via diffusion (extracellular to periplasm) (TAURtex)
   Taurine [extracellular space] ⇌ Taurine [periplasm]
   Genes: SEED_fig_6666666_289140_peg_2975 or SEED_fig_6666666_289140_peg_731

76. L-threonine transport via diffusion (extracellular to periplasm) (THRtex)
   L-Threonine [extracellular space] ⇌ L-Threonine [periplasm]

77. Thiosulfate transport via diffusion (extracellular to periplasm) (TSULtex)
   Thiosulfate [extracellular space] ⇌ Thiosulfate [periplasm]
   Genes: SEED_fig_6666666_289140_peg_2975 or SEED_fig_6666666_289140_peg_731

78. UMP transport via diffusion (extracellular to periplasm) (UMPtex)
   UMP [extracellular space] ⇌ UMP [periplasm]

79. L-valine transport via diffusion (extracellular to periplasm) (VALtex)
   L-Valine [extracellular space] ⇌ L-Valine [periplasm]
   Genes: SEED_fig_6666666_289140_peg_2975 or SEED_fig_6666666_289140_peg_731

80. Zinc (Zn+2) transport via diffusion (extracellular to periplasm) (Zn2tex)
   Zinc [extracellular space] ⇌ Zinc [periplasm]
   Genes: SEED_fig_6666666_289140_peg_2975 or SEED_fig_6666666_289140_peg_731

Genes: SEED_fig_6666666_289140_peg_2975, SEED_fig_6666666_289140_peg_731, SEED_fig_6666666_289140_peg_1709